Pseudomonas_SEED_model (YongNie-PKU/GSMM-models): Xylene degradation
Organism: an organism or community that the file does not name
3 reactions and 3 genes.
The model file names no subsystems; reactions are grouped by the subsystem or pathway that their identifiers have in BiGG, VMH, KEGG or MetaCyc, so a group may be only a fragment of its pathway.

1. 4-hydroxy-2-oxopentanoate aldolase(p-xylene) (rxn03610_c0), EC 4.1.3.-, 4.1.3.39, 4.1.3.43
   Pyruvate + Propanal <=> 4-Hydroxy-2-oxohexanoate  (cytosol_0)
   Genes: ENSB:1I2zmkGliTYcK6B or ENSB:Hu8EfFitszwF_zN

2. 4-Methylcatechol:oxygen 2,3-oxidoreductase(decyclizing) (rxn03607_c0), EC 1.13.11.2
   O2 + 4-Methylcatechol <=> H+ + 2-Hydroxy-5-methyl-cis,cis-muconic semialdehyde  (cytosol_0)
   Genes: ENSB:66kYKiFwy9Q0oRb

3. 3-Methylcatechol:oxygen 2,3-oxidoreductase(decyclizing) (rxn02861_c0), EC 1.13.11.2
   O2 + 3-Methylcatechol <=> H+ + 2-Hydroxy-6-oxo-hept-2,4-dienoate  (cytosol_0)
   Genes: ENSB:66kYKiFwy9Q0oRb